One subsystem of Streptococcus pneumoniae R6 (ModelSEED/ProjectNotebooks), a genome-scale metabolic model of Streptococcus pneumoniae R6: 4 reactions and 4 genes.
The model file names no subsystems; reactions are grouped by the subsystem or pathway that their identifiers have in BiGG, VMH, KEGG or MetaCyc, so a group may be only a fragment of its pathway.

reaction | equation | compartment | EC | gene rule | PMID
rxn05116 | H+ + 2-Amino-3-oxo-4-phosphonooxybutyrate => CO2 + 3-Amino-2-oxopropyl phosphate | cytosol | - | none (spontaneous) | -
rxn05144 | L-Glutamine + D-Ribulose5-phosphate + Glyceraldehyde3-phosphate => 2 H+ + 3 H2O + L-Glutamate + Pyridoxal phosphate + Phosphate | cytosol | - | peg_1321 and peg_1320 | -
O-Phospho-4-hydroxy-L-threonine phospho-lyase (adding water) | 4-(Phosphonooxy)-threonine + H2O => H+ + 4-Hydroxy-L-threonine + Phosphate | cytosol | 4.2.3.1 | peg_1875 | -
D-erythrose 4-phosphate:NAD+ oxidoreductase | D-Erythrose4-phosphate + H2O + NAD <=> 2 H+ + 4-Phosphoerythronate + NADH | cytosol | 1.2.1.72 | peg_2100 | -

Subsystem: Vitamin B6 metabolism